One subsystem of DBVPG1788 (cdanielmachado/yeast_36_strains), a genome-scale metabolic model of Saccharomyces cerevisiae S288C: 17 reactions and 31 genes.
The model file names no subsystems; reactions are grouped by the subsystem or pathway that their identifiers have in BiGG, VMH, KEGG or MetaCyc, so a group may be only a fragment of its pathway.

reaction | equation | compartment | EC | gene rule | PMID
Aldehyde dehydrogenase  acetylaldehyde  NAD   mitochondrial | Acetaldehyde + H2O + NAD+ → Acetate + 2 H+ + NADH | mitochondria | 1.2.1.3, 1.2.1.5 | ALD4 [YOR374W] | -
Enolase | D-Glycerate 2-phosphate ⇌ H2O + Phosphoenolpyruvate | cytosol | 4.2.1.11 | ERR1 [YOR393W] or ENO1 [YGR254W] or ERR2 [YPL281C] or ENO2 [YHR174W] or ERR3 [YMR323W] | -
Pyruvate kinase | ADP + H+ + Phosphoenolpyruvate → ATP + Pyruvate | cytosol | 2.7.1.40 | CDC19 [YAL038W] or PYK2 [YOR347C] | -
Glucose 6 phosphate isomerase | Beta D glucose 6 phosphate ⇌ D-Fructose 6-phosphate | cytosol | 5.3.1.9 | PGI1 [YBR196C] | -
Phosphofructokinase | ATP + D-Fructose 6-phosphate → ADP + D-Fructose 1,6-bisphosphate + H+ | cytosol | 2.7.1.11 | PFK1 [YGR240C] and PFK2 [YMR205C] | -
Fructose-bisphosphate aldolase | D-Fructose 1,6-bisphosphate ⇌ Dihydroxyacetone phosphate + Glyceraldehyde 3-phosphate | cytosol | 4.1.2.13 | FBA1 [YKL060C] | -
Triose-phosphate isomerase | Dihydroxyacetone phosphate ⇌ Glyceraldehyde 3-phosphate | cytosol | 5.3.1.1 | TPI1 [YDR050C] | -
Glyceraldehyde-3-phosphate dehydrogenase | Glyceraldehyde 3-phosphate + NAD+ + Phosphate ⇌ 3-Phospho-D-glyceroyl phosphate + H+ + NADH | cytosol | 1.2.1.12, 1.2.1.59 | TDH2 [YJR009C] or TDH1 [YJL052W] or TDH3 [YGR192C] | -
Diphosphoglyceromutase | 3-Phospho-D-glyceroyl phosphate ⇌ 2 3 Disphospho D glycerate + H+ | cytosol | 5.4.2.4 | GPM1 [YKL152C] | -
Phosphoglycerate kinase | 3-Phospho-D-glycerate + ATP ⇌ 3-Phospho-D-glyceroyl phosphate + ADP | cytosol | 2.7.2.3 | PGK1 [YCR012W] | -
Fructose-bisphosphatase | D-Fructose 1,6-bisphosphate + H2O → D-Fructose 6-phosphate + Phosphate | cytosol | 3.1.3.11 | FBP1 [YLR377C] | -
Glucose-6-phosphate isomerase | D-Glucose 6-phosphate ⇌ D-Fructose 6-phosphate | cytosol | 5.3.1.9 | PGI1 [YBR196C] | -
Glycogen phosphorylase | Glycogen + Phosphate → D-Glucose 1-phosphate | cytosol | - | GPH1 [YPR160W] | -
Hexokinase (D-glucose:ATP) | ATP + D-Glucose → ADP + D-Glucose 6-phosphate + H+ | cytosol | 2.7.1.1, 2.7.1.2 | HXK2 [YGL253W] or HXK1 [YFR053C] or GLK1 [YCL040W] | -
Malate dehydrogenase  peroxisomal | L-Malate + NAD+ ⇌ H+ + NADH + Oxaloacetate | peroxisome/glyoxysome | 1.1.1.299, 1.1.1.37 | MDH3 [YDL078C] | -
Pyruvate dehydrogenase | CoA + NAD+ + Pyruvate → Acetyl-CoA + CO2 + NADH | mitochondria | 1.2.1, 1.2.1.51, 1.2.4.1 | LPD1 [YFL018C] and PDA1 [YER178W] and PDB1 [YBR221C] and LAT1 [YNL071W] and PDX1 [YGR193C] | -
Phosphoglycerate mutase | D-Glycerate 2-phosphate ⇌ 3-Phospho-D-glycerate | cytosol | 5.4.2.1, 5.4.2.11, 5.4.2.12 | GPM2 [YDL021W] or GPM1 [YKL152C] or GPM3 [YOL056W] | -

Genes: ALD4, GPM1, ERR1, ENO1, ERR2, ENO2, ERR3, FBA1, FBP1, PGI1, TDH2, TDH1, TDH3, GPH1, HXK2, HXK1, GLK1, MDH3, LPD1, PDA1, PDB1, LAT1, PDX1, PFK1, PFK2, PGK1, GPM2, GPM3, CDC19, PYK2, TPI1

Subsystem: Glycolysis / Gluconeogenesis